One subsystem of Path2Models BMID000000142232, a genome-scale metabolic model of Mycoplasma gallisepticum WI01_2001.043-13-2P: 4 reactions and 3 genes.
The model assigns no subsystems; reactions are grouped by the KEGG pathway of their KEGG reaction, so a group may be only a fragment of its pathway. Arrows are two-way because the pipeline did not curate directions.

1. Fe(II):oxygen oxidoreductase, EC 1.16.3.1
   4 H(+) + 4 Fe(2+) + dioxygen <=> 4 Fe(3+) + 2 H2O  (intracellular)
   Genes: HFMG01WIA_0113

2. L-glutamate:tRNA(Glu) ligase (AMP-forming), EC 6.1.1.17, 6.1.1.24
   ATP + L-glutamate + tRNA(Glu) <=> diphosphate(3-) + AMP + L-glutamyl-tRNA(Glu)  (intracellular)
   Genes: HFMG01WIA_5379

3. coproporphyrinogen-III:S-adenosyl-L-methionine oxidoreductase(decarboxylating), EC 1.3.99.22
   2 CO(2) + 2 5'-deoxyadenosine + protoporphyrinogen(2-) + 2 L-methionine zwitterion <=> 2 S-adenosyl-L-methionine + coproporphyrinogen III(4-)  (intracellular)
   Genes: HFMG01WIA_1269

4. Coproporphyrinogen:oxygen oxidoreductase(decarboxylating), EC 1.3.3.3
   2 H(+) + dioxygen + coproporphyrinogen III(4-) <=> 2 CO(2) + 2 H2O + protoporphyrinogen(2-)  (intracellular)
   Genes: HFMG01WIA_1269

Genes: HFMG01WIA_1269, HFMG01WIA_0113, HFMG01WIA_5379

Subsystem: Porphyrin and chlorophyll metabolism